BL (cumbof/muODE): Exchange and demand reactions
Organism: an organism or community that the file does not name
169 reactions.

Boundary reactions, extracellular space, both ways: H2O; Phosphate; D-Glucose; Mn2+; Zn2+; Sulfate; Co2+; L-Threonine; Ni2+; fe3; H+; Na+; L-Cysteine; L-Phenylalanine; NH3; Ca2+; Cu2+; Fe2+; K+; Mg; H2S; Cl-; PAN.

Boundary reactions, extracellular space, leaves the system: Taurocholate; Taurine; Cholate; Glycochenodeoxycholate; Glycine; Chenodiol; Taurochenodeoxycholate; Glycocholate; L-Glutamate; Heme; L-Lysine; L-Aspartate; L-Arginine; L-Glutamine; Ornithine; Urea; Glycerol-3-phosphate; L-Leucine; Galactose; Putrescine; L-Histidine; L-Proline; Xylose; L-Valine; Maltose; L-Arabinose; Spermidine; H2S2O3; Thiamin; L-Isoleucine; Uracil; Uridine; XAN; Guanosine; L-Alanine; L-Methionine; L-Tyrosine; L-Serine; N-Acetyl-D-glucosamine; Acetate; D-Alanine; L-Asparagine; Cd2+; Formate; D-Fructose; GABA; GLUM; Glycerol; L-Inositol; LACT; L-Lactate; Amylotriose; D-Mannose; Molybdate; Puromycin; Melitose; L-Rhamnose; D-Serine; L-Tryptophan; L-Fucose; D-Lactate; Decanoate; ddca; Myristic acid; tetradecenoate; Palmitate; hexadecenoate; ocdca; octadecenoate; Hexanoate; octanoate; Maltotetraose; Sucrose; S-Adenosyl-L-methionine; Succinate; Pb; D-Arabinose; Maltoheptaose; TRHL; Maltodextrin; Nicotinamide; Oxalate; NADP; mql7; Menaquinone 7; methymenaquinol 7; methylmenaquinone 7; D-Mannitol; Stachyose; Clavulanate; (2,1-beta-D-fructan); 2-Fucosyllactose-e0; beta-Lactose; Lacto-N-biose; Maltotridecaose-e0; Maltooctaose-e0; Maltohexaose-e0; Maltoundecaose-e0; starch (n=27, 3xalpha1-6, 23xalpha1-4)-e0; starch (n=19, 3xalpha1-6, 15xalpha1-4)-e0; Cellulose-e0; Xylan-b-1-4-e0; Glycogen; CO2; O2; 5-Methylthio-D-ribose; Propionate; (R)-1,2-Propanediol; 1,2-Propanediol; Acetaldehyde; HCN; DMSO; Methyl sulfide; Ethanol; Formaldehyde; D-Glyceraldehyde; H2O2; H2; indol; Nitrous oxide; NO; Propanal; (CH3)3NO; MTTL; Methane; CO; Methanol; N2; hn; n-Butanol; Acetone; 1,3-Propanediol; Skatole; CELB; Melibiose; Sorbitol; Xylitol; Pyruvate; Citrate; Inosine; GLCN; D-Ribose; Riboflavin; Xanthosine.

Boundary reactions, cytosol, leaves the system: p-Cresol; Biomass.